One subsystem of Gut microbiome atlas model msp_0338, a genome-scale metabolic model of Fusobacterium mortiferum (metagenomic species pangenome msp_0338): 12 reactions.
The model file names no subsystems; reactions are grouped by the subsystem or pathway that their identifiers have in BiGG, VMH, KEGG or MetaCyc, so a group may be only a fragment of its pathway.

- 2 Pyruvate + H+ → CO2 + ALCTT in the cytosol. 2-Acetolactate pyruvate-lyase (carboxylating) (EC 2.2.1.6, 4.1.3.18), no gene assigned.
- NADPH + H+ + ALCTT → NADP + 2,3-Dihydroxy-isovalerate in the cytosol. 2,3-Dihydroxy-3-methylbutanoate:NADP+ oxidoreductase (isomerizing) (EC 1.1.1.86), no gene assigned.
- 2,3-Dihydroxy-isovalerate → H2O + 3-Methyl-2-oxobutanoate in the cytosol. 2,3-Dihydroxy-3-methylbutanoate hydro-lyase (EC 4.2.1.9), no gene assigned.
- ATP + Pantetheine → ADP + Phosphopantetheine in the cytosol. ATP:pantothenate 4'-phosphotransferase (EC 2.7.1.33, 2.7.1.34), no gene assigned.
- ATP + Phosphopantetheine ⇌ PPi + Dephospho-CoA in the cytosol. ATP:pantetheine-4'-phosphate adenylyltransferase (EC 2.7.7.3), no gene assigned.
- ATP + Dephospho-CoA → ADP + CoA in the cytosol. ATP:dephospho-CoA 3'-phosphotransferase (EC 2.7.1.24), no gene assigned.
- H2O + Dephospho-CoA → AMP + Phosphopantetheine in the cytosol. Dephospho-CoA nucleotidohydrolase (EC 3.6.1.9), no gene assigned.
- ATP + N-Pantothenoylcysteine ⇌ ADP + (R)-4'-Phosphopantothenoyl-L-cysteine in the cytosol. ATP:pantothenate 4'-phosphotransferase (EC 2.7.1.33), no gene assigned.
- H+ + (R)-4'-Phosphopantothenoyl-L-cysteine → CO2 + Phosphopantetheine in the cytosol. N-[(R)-4'-Phosphopantothenoyl]-L-cysteine carboxy-lyase (EC 4.1.1.36), no gene assigned.
- CoA + apo-ACP → Adenosine 3-5-bisphosphate + ACP in the cytosol. CoA:apo-[acyl-carrier-protein] pantetheinephosphotransferase (EC 2.7.8.7), no gene assigned.
- ATP + PAN → ADP + 4-phosphopantothenate in the cytosol. ATP:pantothenate 4'-phosphotransferase (EC 2.7.1.33), no gene assigned.
- CTP + L-Cysteine + 4-phosphopantothenate → PPi + CMP + (R)-4'-Phosphopantothenoyl-L-cysteine in the cytosol. phosphopantothenate-cysteine ligase (EC 6.3.2.5), no gene assigned.

Subsystem: Pantothenate and CoA biosynthesis